Path2Models BMID000000140371: D-Alanine metabolism
Organism: Nostoc punctiforme (strain ATCC 29133 / PCC 73102)
2 reactions and 7 genes.
The model assigns no subsystems; reactions are grouped by the KEGG pathway of their KEGG reaction, so a group may be only a fragment of its pathway. Arrows are two-way because the pipeline did not curate directions.

- H(+) + D-alanyl-D-alanine + ADP + phosphate <-> 2 D-alanine zwitterion + ATP in the intracellular. D-alanine:D-alanine ligase (ADP-forming) (EC 6.3.2.4), encoded by Npun_F5597 or Npun_R6628 or MetaCyc_GJNP_5462_MONOMER or MetaCyc_GJNP_5692_MONOMER or MetaCyc_GJNP_6495_MONOMER.
- D-alanine zwitterion <-> L-alanine zwitterion in the intracellular. alanine racemase (EC 5.1.1.1), encoded by Npun_F5633 or MetaCyc_GJNP_5497_MONOMER.